One subsystem of Path2Models BMID000000140355, a genome-scale metabolic model of Escherichia coli (strain SMS-3-5 / SECEC): 1 reaction and 4 genes.
The model assigns no subsystems; reactions are grouped by the KEGG pathway of their KEGG reaction, so a group may be only a fragment of its pathway. Arrows are two-way because the pipeline did not curate directions.

1. Acetyl-CoA:carbon-dioxide ligase (ADP-forming), EC 6.4.1.2
   H(+) + malonyl-CoA(5-) + ADP + phosphate <-> acetyl-CoA(4-) + ATP + bicarbonate  (intracellular)
   Genes: EcSMS35_0196 or EcSMS35_2472 or EcSMS35_3550 or EcSMS35_3551

Genes: EcSMS35_0196, EcSMS35_2472, EcSMS35_3550, EcSMS35_3551

Subsystem: Tetracycline biosynthesis